Xenobiotics metabolism in an organism or community that the file does not name
Subsystem of Skeletal Muscle ['T1(81398)'] (ACabbia/tissueModels-distance), a genome-scale metabolic model of an organism or community that the file does not name. It holds 5 reactions and 1 gene.
The model file names no subsystems; reactions are grouped by the subsystem or pathway that their identifiers have in BiGG, VMH, KEGG or MetaCyc, so a group may be only a fragment of its pathway.

- Benzo[a]pyrene-2,3-oxide + H2O ⇌ Benzo[a]pyrene-2,3-diol in the endoplasmic reticulum. RN0021, encoded by HGNC:3401.
- Benzo[a]pyrene-4,5-oxide + H2O ⇌ Benzo[a]pyrene-4,5-diol in the endoplasmic reticulum. RN0022, encoded by HGNC:3401.
- Benzo[a]pyrene-9,10-oxide + H2O ⇌ Benzo[a]pyrene-9,10-diol in the endoplasmic reticulum. RN0023, encoded by HGNC:3401.
- 7,12-Dimethylbenz[a]anthracene-3,4-oxide + H2O ⇌ 7,12-Dimethylbenz[a]anthracene-3,4-diol in the endoplasmic reticulum. RN0028, encoded by HGNC:3401.
- Dibenzo[a,l]pyrene-11,12-epoxide + H2O ⇌ Dibenzo[a,l]pyrene-11,12-diol in the endoplasmic reticulum. RN0031, encoded by HGNC:3401.